Arginine and proline metabolism in Salmonella enterica subsp enterica serovar Newport str Shandong 3
Subsystem of AGORA2 Salmonella enterica subsp enterica serovar Newport str Shandong 3, a genome-scale metabolic model of Salmonella enterica subsp enterica serovar Newport str Shandong 3, version 2.01. It holds 46 reactions and 71 genes.

1. 1-Pyrroline-4-hydroxy-2-carboxylate aminohydrolase (decyclizing) (1P4H2CBXLAH), EC 3.5.4.22
   1-Pyrroline-4-hydroxy-2-carboxylate + H2O + H+ <-> 2,5-Dioxopentanoate + Ammonium  (cytosol)
   Genes: G207_RS40315

2. 5-deoxyadenosine nuclosidase (5DOAN)
   5-Deoxyadenosine + H2O -> 5-deoxyribose + Adenine  (cytosol)

3. acetylornithine transaminase (ACOTA), EC 2.6.1.11
   N(2)-acetyl-L-ornithine + 2-Oxoglutarate <-> 2-acetamido-5-oxopentanoate + L-glutamate  (cytosol)
   Genes: 1275977.3.4148_7.peg

4. glutamate 5-kinase (GLU5K), EC 2.7.2.11
   ATP + L-glutamate -> ADP + L-Glutamate 5-phosphate  (cytosol)
   Genes: 1275977.3.3360.peg

5. Glutamate-5-semialdehyde dehydrogenase, reversible (G5SDr), EC 1.2.1.41
   L-Glutamate 5-phosphate + H+ + NADPH <-> L-Glutamate 5-semialdehyde + NADP+ + phosphate  (cytosol)
   Genes: 1275977.3.3361.peg

6. ornithine transacetylase (ORNTAC), EC 2.3.1.35
   N(2)-acetyl-L-ornithine + L-glutamate <-> N-acetyl-L-glutamate(2-) + Ornithine  (cytosol)
   Genes: 1275977.3.4147.peg

7. acetylglutamate kinase (ACGK), EC 2.7.2.8
   N-acetyl-L-glutamate(2-) + ATP -> N-acetyl-L-gamma-glutamyl phosphate(3-) + ADP  (cytosol)
   Genes: (WP_001068659.1 or G207_RS43545) or (G207_RS43545 or WP_001068659.1)

8. L-Arginine:glycine amidinotransferase (ARGAMDTR)
   4-Aminobutanoate + L-arginine <-> 4-Guanidinobutanoate + Ornithine  (cytosol)
   Genes: WP_001072436.1 or WP_000130175.1 or G207_RS38820 or G207_RS43485 or G207_RS35750

9. 4-Guanidinobutanoate amidinohydrolase (4GBTAH)
   4-Guanidinobutanoate + H2O <-> 4-Aminobutanoate + Urea  (cytosol)
   Genes: WP_001180681.1 or G207_RS33675

10. Adenosylmethionine Decarboxylase (ADMDC), EC 4.1.1.50
   S-Adenosyl-L-methionine + H+ -> S-Adenosylmethioninamine + CO2  (cytosol)
   Genes: G207_RS41750

11. allophanate hydrolase (ALPHNH), EC 3.5.1.54
   Allophanate + H2O + 3 H+ -> 2 CO2 + 2 Ammonium  (cytosol)
   Genes: G207_RS30530 and G207_RS30535

12. amidase (AMID), EC 3.5.1.4
   4-Guanidinobutanamide + H2O -> 4-Guanidinobutanoate + Ammonium  (cytosol)
   Genes: G207_RS39775

13. amidase (AMID2), EC 3.5.1.4
   H2O + 2-Phenylacetamide -> Ammonium + phenylacetate  (cytosol)
   Genes: G207_RS39775

14. amidase (AMID4), EC 3.5.1.4
   Acetamide + H2O -> Acetate + Ammonium  (cytosol)
   Genes: G207_RS39775

15. amidase (AMID5), EC 3.5.1.4
   Acrylamide + H2O -> acrylate + Ammonium  (cytosol)
   Genes: G207_RS39775

16. Arginine deiminase (ARGDA), EC 3.5.3.6
   L-arginine + H2O -> L-citrulline + Ammonium  (cytosol)
   Genes: (WP_000410848.1 or G207_RS35070) or (WP_000410848.1 or G207_RS35070)

17. arginine decarboxylase (ARGDC), EC 4.1.1.19
   L-arginine + H+ -> agmatinium(2+) + CO2  (cytosol)
   Genes: G207_RS34340 or G207_RS32480 or (WP_000978691.1 or WP_001278580.1)

18. agmatinase (AGMT), EC 3.5.3.11
   agmatinium(2+) + H2O -> Putrescine + Urea  (cytosol)
   Genes: WP_000105552.1 or G207_RS32435

19. Spermidine:putrescine 4-aminobutyltransferase (PSCNABT)
   Putrescine + Spermidine <-> trimethylenediaminium + Homospermidine  (cytosol)
   Genes: G207_RS43435 or G207_RS36880 or WP_000197213.1

20. Putrescine:putrescine 4-aminobutyltransferase (ammonia-forming) (PTRCABT)
   2 Putrescine <-> Homospermidine + Ammonium  (cytosol)
   Genes: G207_RS36880 or WP_000197213.1 or G207_RS43435

21. Putrescine Transaminase (PTRCTA), EC 2.6.1.29
   2-Oxoglutarate + Putrescine -> 4-Aminobutanal + L-glutamate  (cytosol)
   Genes: G207_RS33135 or WP_000581216.1

22. Arginine racemase (ARGR)
   L-arginine <-> D-arginine  (cytosol)
   Genes: G207_RS38400 or G207_RS45445

23. Arginine succinyltransferase (AST), EC 2.3.1.109
   L-arginine + Succinyl-CoA -> CoA + H+ + N2-Succinyl-L-arginine  (cytosol)
   Genes: G207_RS27815 or WP_001263889.1

24. Succinylarginine dihydrolase (SADH), EC 2.6.1.69
   2 H2O + 2 H+ + N2-Succinyl-L-arginine -> CO2 + 2 Ammonium + N2-Succinyl-L-ornithine  (cytosol)
   Genes: (G207_RS27805 or WP_000123932.1) or (G207_RS35070 or WP_000410848.1)

25. Succinylornithine transaminase (SOTA), EC 2.6.1.81
   2-Oxoglutarate + N2-Succinyl-L-ornithine -> L-glutamate + N2-Succinyl-L-glutamate 5-semialdehyde  (cytosol)
   Genes: G207_RS27820

26. Succinylglutamic semialdehyde dehydrogenase (SGSAD), EC 1.2.1.71
   H2O + NAD+ + N2-Succinyl-L-glutamate 5-semialdehyde -> 2 H+ + NADH + N2-Succinyl-L-glutamate  (cytosol)
   Genes: G207_RS27810

27. Succinylglutamate desuccinylase (SGDS), EC 3.5.1.96
   H2O + N2-Succinyl-L-glutamate -> L-glutamate + Succinate  (cytosol)
   Genes: (G207_RS27800 or WP_000368442.1) or (WP_000368442.1 or G207_RS27800)

28. Carbamate kinase (CBMKr), EC 2.7.2.2
   ATP + CO2 + Ammonium <-> ADP + Carbamoyl phosphate + 2 H+  (cytosol)
   Genes: G207_RS40880 or WP_000855337.1 or G207_RS35065 or WP_000428751.1

29. N-acetylornithine carbamoyltransferase (ACOCT), EC 2.1.3.9
   N(2)-acetyl-L-ornithine + Carbamoyl phosphate -> N-Acetyl-L-citrulline + phosphate  (cytosol)
   Genes: G207_RS32425 or G207_RS38825 or WP_000593017.1 or WP_000087329.1 or WP_001103265.1 or WP_000098651.1

30. Creatinine iminohydrolase (CRTNIH)
   creatinine + H2O + H+ <-> N-Methylhydantoin + Ammonium  (cytosol)
   Genes: G207_RS25855 or WP_001176284.1

31. Diamine oxidase (DAMNO)
   1,5-Diaminopentane + H2O + O2 -> 5-Aminopentanal + Hydrogen peroxide + Ammonium  (cytosol)
   Genes: WP_001094307.1

32. L-Erythro-4-Hydroxyglutamate:2-Oxoglutarate Aminotransferase (EHGLAT), EC 2.6.1.1
   2-Oxoglutarate + erythro-4-hydroxy-L-glutamate(1-) -> 4-hydroxy-2-oxoglutarate(2-) + L-glutamate  (cytosol)
   Genes: G207_RS29340 or WP_000462653.1

33. 2-dehydro-3-deoxy-phosphogluconate aldolase (DDPGA), EC 4.1.2.14
   4-hydroxy-2-oxoglutarate(2-) <-> glyoxylate + Pyruvate  (cytosol)
   Genes: (G207_RS24995 and (G207_RS36215 or G207_RS24995 or G207_RS34980)) or (G207_RS24995 or G207_RS36215 or G207_RS34980)

34. gamma-glutamyl-gamma aminobutyric acid dehydrogenase (GGGABADr), EC 1.2.1.-
   gamma-glutamyl-gamma-butyraldehyde + H2O + NADP+ <-> gamma-glutamyl-gamma aminobutyric acid + 2 H+ + NADPH  (cytosol)
   Genes: G207_RS37305 or WP_001289141.1 or WP_000799940.1

35. Gamma-glutamyl-gamma aminobutyric acid dehydrogenase, NAD (GGGABARr), EC 1.2.1.-
   gamma-glutamyl-gamma-butyraldehyde + H2O + NAD+ <-> gamma-glutamyl-gamma aminobutyric acid + 2 H+ + NADH  (cytosol)
   Genes: G207_RS37305 or WP_001289141.1 or WP_000799940.1

36. S-Adenosyl-L-methionine:[myelin-basic-protein]-arginine N-omega methyltransferase (MBPAOMT)
   S-Adenosyl-L-methionine + [Myeline basic protein] L-arginine <-> S-Adenosyl-L-homocysteine + H+ + [Myeline basic protein] N(omega)-methyl-L-arginine  (cytosol)
   Genes: WP_001750157.1

37. N-Methylputrescine Hydrolase (MPH)
   H2O + N-methylputrescinium(2+) + O2 -> 4-Methylaminobutanal + Hydrogen peroxide + Ammonium  (cytosol)
   Genes: WP_001094307.1

38. methylthioadenosine nucleosidase (MTAN), EC 3.2.2.16
   5-Methylthioadenosine + H2O -> 5-Methylthio-D-ribose + Adenine  (cytosol)
   Genes: G207_RS41960 and G207_RS41960

39. L-ProlineNADP+ 5-oxidoreductase (P5CRyr), EC 1.5.1.2
   NADP+ + L-proline <-> 1-Pyrroline-5-carboxylate + 2 H+ + NADPH  (cytosol)
   Genes: WP_000412193.1 or G207_RS40160

40. L-ProlineNAD+ 5-Oxidoreductase (PRO1x), EC 1.5.1.2, 1.5.99.8
   NAD+ + L-proline -> 1-Pyrroline-5-carboxylate + 2 H+ + NADH  (cytosol)
   Genes: G207_RS40160 or WP_000412193.1

41. Proline Dehydrogenase (PROD2), EC 1.5.-.-, 1.5.99.8
   FAD + L-proline -> 1-Pyrroline-5-carboxylate + FADH2 + H+  (cytosol)
   Genes: G207_RS28715

42. Proline dehydrogenase (trans-4-Hydroxy-L-proline) (PROD3), EC 1.5.99.8
   trans-4-hydroxy-L-proline + FAD <-> L-1-Pyrroline-3-hydroxy-5-carboxylate + FADH2 + H+  (cytosol)
   Genes: G207_RS28715

43. Glutathionylspermidine amidase (GSPMDA), EC 3.5.1.78
   Glutathionylspermidine + H2O -> Reduced glutathione + Spermidine  (cytosol)
   Genes: G207_RS32740

44. Glutathionylspermidine synthetase (GSPMDS), EC 6.3.1.8
   ATP + Reduced glutathione + Spermidine -> ADP + Glutathionylspermidine + H+ + phosphate  (cytosol)
   Genes: G207_RS32740 or WP_000442833.1

45. Spermidine acetyltransferase (SPMDAT1), EC 2.3.1.57
   Acetyl-CoA + Spermidine -> N(1)-acetylspermidinium(2+) + CoA + H+  (cytosol)
   Genes: G207_RS26870 or WP_000199997.1

46. Spermidine acetyltransferase (N8) (SPMDAT2), EC 2.3.1.57, 2.6.1.29
   Acetyl-CoA + Spermidine -> CoA + H+ + N(8)-acetylspermidinium(2+)  (cytosol)
   Genes: G207_RS26870 or WP_000199997.1

Genes: G207_RS40315, WP_001180681.1, G207_RS33675, WP_001068659.1, G207_RS43545, G207_RS32425, G207_RS38825, WP_000593017.1, WP_000087329.1, WP_001103265.1, WP_000098651.1, 1275977.3.4148_7.peg, G207_RS41750, WP_000105552.1, G207_RS32435, G207_RS30530, G207_RS30535, G207_RS39775, WP_001072436.1, WP_000130175.1, G207_RS38820, G207_RS43485, G207_RS35750, WP_000410848.1, G207_RS35070, G207_RS34340, G207_RS32480, WP_000978691.1, WP_001278580.1, G207_RS38400, G207_RS45445, G207_RS27815, WP_001263889.1, G207_RS40880, WP_000855337.1, G207_RS35065, WP_000428751.1, G207_RS25855, WP_001176284.1, WP_001094307.1, G207_RS24995, G207_RS36215, G207_RS34980, G207_RS29340, WP_000462653.1, 1275977.3.3361.peg, G207_RS37305, WP_001289141.1, WP_000799940.1, 1275977.3.3360.peg, G207_RS32740, WP_000442833.1, WP_001750157.1, G207_RS41960, 1275977.3.4147.peg, WP_000412193.1, G207_RS40160, G207_RS28715, G207_RS43435, G207_RS36880, WP_000197213.1, G207_RS33135, WP_000581216.1, G207_RS27805, WP_000123932.1, G207_RS27800, WP_000368442.1, G207_RS27810, G207_RS27820, G207_RS26870, WP_000199997.1